Path2Models BMID000000141260: Linoleic acid metabolism
Organism: Methylocella silvestris (strain BL2 / DSM 15510 / NCIMB 13906)
1 reaction and 2 genes.
The model assigns no subsystems; reactions are grouped by the KEGG pathway of their KEGG reaction, so a group may be only a fragment of its pathway. Arrows are two-way because the pipeline did not curate directions.

1. Linoleoyl-CoA,hydrogen-donor:oxygen oxidoreductase (MNXR60361_i), EC 1.14.19.-, 1.14.19.3
   2 H2O + gamma-linolenate + an oxidized electron acceptor <=> AH2 + linoleate + dioxygen  (intracellular)
   Genes: MetaCyc_GCND_1376_MONOMER or MetaCyc_GCND_2872_MONOMER